# Cardiolipin Biosynthesis CL(22:6(4Z,7Z,10Z,13Z,16Z,19Z)/22:6(4Z,7Z,10Z,13Z,16Z,19Z)/18:2(9Z,12Z)/22:6(4Z,7Z,10Z,13Z,16Z,19Z)) (SMP0287971)

Organism: Homo sapiens
Category: Metabolite Pathway / Metabolic

## Reactions among these elements
1. Dihydroxyacetone phosphate + NADH => Glycerol 3-phosphate + NAD; catalysed by Glycerol-3-phosphate dehydrogenase [NAD(+)], cytoplasmic (GPD1)
2. Docosahexaenoyl-CoA + Glycerol 3-phosphate => Coenzyme A + LysoPA(22:6(4Z,7Z,10Z,13Z,16Z,19Z)/0:0); catalysed by Glycerol-3-phosphate acyltransferase (GPAM)
3. LysoPA(22:6(4Z,7Z,10Z,13Z,16Z,19Z)/0:0) + Docosahexaenoyl-CoA => PA(22:6(4Z,7Z,10Z,13Z,16Z,19Z)/22:6(4Z,7Z,10Z,13Z,16Z,19Z)) + Coenzyme A; catalysed by 1-Acyl-sn-glycerol-3-phosphate acyltransferase epsilon (AGPAT5)
4. Cytidine triphosphate + PA(22:6(4Z,7Z,10Z,13Z,16Z,19Z)/22:6(4Z,7Z,10Z,13Z,16Z,19Z)) => Pyrophosphate + CDP-DG(22:6(4Z,7Z,10Z,13Z,16Z,19Z)/22:6(4Z,7Z,10Z,13Z,16Z,19Z)); catalysed by Phosphatidate cytidylyltransferase 2 (CDS2)
5. CDP-DG(22:6(4Z,7Z,10Z,13Z,16Z,19Z)/22:6(4Z,7Z,10Z,13Z,16Z,19Z)) + Glycerol 3-phosphate => PGP(22:6(4Z,7Z,10Z,13Z,16Z,19Z)/22:6(4Z,7Z,10Z,13Z,16Z,19Z)) + Cytidine monophosphate; catalysed by CDP-diacylglycerol--glycerol-3-phosphate 3-phosphatidyltransferase, mitochondrial (PGS1)

## Proteins
Glycerol-3-phosphate dehydrogenase [NAD(+)], cytoplasmic (GPD1, P21695); 1-Acyl-sn-glycerol-3-phosphate acyltransferase epsilon (AGPAT5, Q9NUQ2); Phosphatidate cytidylyltransferase 2 (CDS2, O95674); CDP-diacylglycerol--glycerol-3-phosphate 3-phosphatidyltransferase, mitochondrial (PGS1, Q32NB8); Phosphatidylglycerophosphatase and protein-tyrosine phosphatase 1 (PTPMT1, Q8WUK0); Cardiolipin synthase (CRLS1, Q9UJA2); Glycerol-3-phosphate acyltransferase

## Genes in the diagram
GPAM

## Metabolites
CDP-DG(18:2(9Z,12Z)/22:6(4Z,7Z,10Z,13Z,16Z,19Z)); CDP-DG(22:6(4Z,7Z,10Z,13Z,16Z,19Z)/22:6(4Z,7Z,10Z,13Z,16Z,19Z)); Coenzyme A; Cytidine monophosphate; Cytidine triphosphate; Dihydroxyacetone phosphate; Docosahexaenoyl-CoA; Glycerol 3-phosphate; Hydrogen Ion; LysoPA(22:6(4Z,7Z,10Z,13Z,16Z,19Z)/0:0); NAD; NADH; PA(22:6(4Z,7Z,10Z,13Z,16Z,19Z)/22:6(4Z,7Z,10Z,13Z,16Z,19Z)); PG(16:0/16:0); PGP(22:6(4Z,7Z,10Z,13Z,16Z,19Z)/22:6(4Z,7Z,10Z,13Z,16Z,19Z)); Phosphate; Pyrophosphate; Water

## Description
Cardiolipin (CL) is an important component of the inner mitochondrial membrane where it constitutes about 20% of the total lipid composition. It is essential for the optimal function of numerous enzymes that are involved in mitochondrial energy metabolism (Wikipedia). Cardiolipin biosynthesis occurs mainly in the mitochondria, but there also exists an alternative synthesis route for CDP-diacylglycerol that takes place in the endoplasmic reticulum. This second route may supplement this pathway. All membrane-localized enzymes are coloured dark green in the image. First, dihydroxyacetone phosphate (or glycerone phosphate) from glycolysis is used by the cytosolic enzyme glycerol-3-phosphate dehydrogenase [NAD(+)] to synthesize sn-glycerol 3-phosphate. Second, the mitochondrial outer membrane enzyme glycerol-3-phosphate acyltransferase esterifies an acyl-group to the sn-1 position of sn-glycerol 3-phosphate to form 1-acyl-sn-glycerol 3-phosphate (lysophosphatidic acid or LPA). Third, the enzyme 1-acyl-sn-glycerol-3-phosphate acyltransferase converts LPA into phosphatidic acid (PA or 1,2-diacyl-sn-glycerol 3-phosphate) by esterifying an acyl-group to the sn-2 position of the glycerol backbone. PA is then transferred to the inner mitochondrial membrane to continue cardiolipin synthesis. Fourth, magnesium-dependent phosphatidate cytidylyltransferase catalyzes the conversion of PA into CDP-diacylglycerol. Fifth, CDP-diacylglycerol--glycerol-3-phosphate 3-phosphatidyltransferase synthesizes phosphatidylglycerophosphate (PGP). Sixth, phosphatidylglycerophosphatase and protein-tyrosine phosphatase dephosphorylates PGP to form phosphatidylglycerol (PG). Last, cardiolipin synthase catalyzes the synthesis of cardiolipin by transferring a phosphatidyl group from a second CDP-diacylglycerol to PG. It requires a divalent metal cation cofactor.

## References
PMID 16678169, PMID 21173190, PMID 22409430, PMID 18238778, PMID 16460752, PMID 24549054, PMID 7772607, PMID 14702039, PMID 17974005